Cardiolipin Biosynthesis CL(8:0/18:2(9Z,11Z)/21:0/i-21:0) (SMP0241869)

Organism: Homo sapiens
Category: Metabolite Pathway / Metabolic

Description:
Cardiolipin (CL) is an important component of the inner mitochondrial membrane where it constitutes about 20% of the total lipid composition. It is essential for the optimal function of numerous enzymes that are involved in mitochondrial energy metabolism (Wikipedia). Cardiolipin biosynthesis occurs mainly in the mitochondria, but there also exists an alternative synthesis route for CDP-diacylglycerol that takes place in the endoplasmic reticulum. This second route may supplement this pathway. All membrane-localized enzymes are coloured dark green in the image. First, dihydroxyacetone phosphate (or glycerone phosphate) from glycolysis is used by the cytosolic enzyme glycerol-3-phosphate dehydrogenase [NAD(+)] to synthesize sn-glycerol 3-phosphate. Second, the mitochondrial outer membrane enzyme glycerol-3-phosphate acyltransferase esterifies an acyl-group to the sn-1 position of sn-glycerol 3-phosphate to form 1-acyl-sn-glycerol 3-phosphate (lysophosphatidic acid or LPA). Third, the enzyme 1-acyl-sn-glycerol-3-phosphate acyltransferase converts LPA into phosphatidic acid (PA or 1,2-diacyl-sn-glycerol 3-phosphate) by esterifying an acyl-group to the sn-2 position of the glycerol backbone. PA is then transferred to the inner mitochondrial membrane to continue cardiolipin synthesis. Fourth, magnesium-dependent phosphatidate cytidylyltransferase catalyzes the conversion of PA into CDP-diacylglycerol. Fifth, CDP-diacylglycerol--glycerol-3-phosphate 3-phosphatidyltransferase synthesizes phosphatidylglycerophosphate (PGP). Sixth, phosphatidylglycerophosphatase and protein-tyrosine phosphatase dephosphorylates PGP to form phosphatidylglycerol (PG). Last, cardiolipin synthase catalyzes the synthesis of cardiolipin by transferring a phosphatidyl group from a second CDP-diacylglycerol to PG. It requires a divalent metal cation cofactor.

Proteins:
Glycerol-3-phosphate dehydrogenase [NAD(+)], cytoplasmic (GPD1, P21695); 1-Acyl-sn-glycerol-3-phosphate acyltransferase epsilon (AGPAT5, Q9NUQ2); Phosphatidate cytidylyltransferase 2 (CDS2, O95674); CDP-diacylglycerol--glycerol-3-phosphate 3-phosphatidyltransferase, mitochondrial (PGS1, Q32NB8); Phosphatidylglycerophosphatase and protein-tyrosine phosphatase 1 (PTPMT1, Q8WUK0); Cardiolipin synthase (CRLS1, Q9UJA2); Glycerol-3-phosphate acyltransferase

Genes in the diagram:
GPAM

Metabolites:
(9Z,11Z)-Octadecadienoyl-CoA; Coenzyme A; Cytidine monophosphate; Cytidine triphosphate; Dihydroxyacetone phosphate; Glycerol 3-phosphate; Hydrogen Ion; LysoPA(8:0/0:0); NAD; NADH; Octanoyl-CoA; PG(16:0/16:0); Phosphate; Pyrophosphate; Water

Reactions among these elements:
1. Dihydroxyacetone phosphate + NADH => Glycerol 3-phosphate + NAD; catalyst: Glycerol-3-phosphate dehydrogenase [NAD(+)], cytoplasmic (GPD1)
2. Octanoyl-CoA + Glycerol 3-phosphate => Coenzyme A + LysoPA(8:0/0:0); catalyst: Glycerol-3-phosphate acyltransferase (GPAM)

References:
PMID 16678169, PMID 21173190, PMID 22409430, PMID 18238778, PMID 16460752, PMID 24549054, PMID 7772607, PMID 14702039, PMID 17974005